One subsystem of Lactobacillus curvatus strain FBA2 (Tjmoutinho/Lactobacillus), a genome-scale metabolic model of Latilactobacillus curvatus: 3 reactions and 3 genes.
The model file names no subsystems; reactions are grouped by the subsystem or pathway that their identifiers have in BiGG, VMH, KEGG or MetaCyc, so a group may be only a fragment of its pathway.

1. 4-hydroxy-5-phenyltetrahydro-1,3-oxazin-2-one:NAD+ oxidoreductase, EC 1.1.1.1
   NAD + 4-Hydroxy-5-phenyltetrahydro-1,3-oxazin-2-one <=> NADH + H+ + 5-Phenyl-1,3-oxazinane-2,4-dione  (cytosol)
   Genes: 28038_._19_._peg_._1020 or 28038_._19_._peg_._423 or 28038_._19_._peg_._584

2. alcophosphamide:NAD+ oxidoreductase, EC 1.1.1.1
   NADH + H+ + Aldophosphamide <=> NAD + Alcophosphamide  (cytosol)
   Genes: 28038_._19_._peg_._1020 or 28038_._19_._peg_._423 or 28038_._19_._peg_._584

3. 2-phenyl-1,3-propanediol monocarbamate:NAD+ oxidoreductase, EC 1.1.1.1
   NAD + 2-Phenyl-1,3-propanediol monocarbamate <=> NADH + H+ + 3-Carbamoyl-2-phenylpropionaldehyde  (cytosol)
   Genes: 28038_._19_._peg_._1020 or 28038_._19_._peg_._423 or 28038_._19_._peg_._584

Genes: 28038_._19_._peg_._1020, 28038_._19_._peg_._423, 28038_._19_._peg_._584

Subsystem: Drug metabolism - cytochrome P450